Pathway: Propanoate metabolism - Burkholderia pseudomallei K96243
KEGG pathway bps00640
Organism: Burkholderia pseudomallei K96243 (Prokaryotes > Bacteria > Betaproteobacteria > Burkholderia)
Derived from the reference map by orthology, which does not show that the pathway is active here.
Class: Metabolism > Carbohydrate metabolism

[Methylcitrate cycle (module M00982, complete in this genome)]
1. Oxaloacetate + Propanoyl-CoA <=> 2-Methylcitrate. 2-Methylcitrate + CoA <=> Propanoyl-CoA + Oxaloacetate + H2O (R00931, EC 2.3.3.5). Catalysed by 2-methylcitrate synthase: prpC (BPSS0207).
2. 2-Methylcitrate => 2-Methyl-trans-aconitate. 2-Methylcitrate <=> 2-Methyl-trans-aconitate + H2O (R11263, EC 4.2.1.117). Catalysed by 2-methylcitrate dehydratase (2-methyl-trans-aconitate forming): acnA (BPSS0208).
3. 2-Methyl-trans-aconitate <=> (Z)-But-2-ene-1,2,3-tricarboxylate (R11264, EC 5.3.3.-). Catalysed by 2-methylaconitate isomerase: BPSS0209.
  Alternative to steps 2-3: 2-Methylcitrate => (Z)-But-2-ene-1,2,3-tricarboxylate. 2-Methylcitrate <=> (Z)-But-2-ene-1,2,3-tricarboxylate + H2O (R04424, EC 4.2.1.79). Catalysed by 2-methylcitrate dehydratase: prpD (BPSS1725), BPSS2161.
4. (Z)-But-2-ene-1,2,3-tricarboxylate <=> (2S,3R)-3-Hydroxybutane-1,2,3-tricarboxylate. (2S,3R)-3-Hydroxybutane-1,2,3-tricarboxylate <=> (Z)-But-2-ene-1,2,3-tricarboxylate + H2O (R04425, EC 4.2.1.99). Catalysed by aconitate hydratase A / 2-methylisocitrate dehydratase: citB (BPSS1726).
5. (2S,3R)-3-Hydroxybutane-1,2,3-tricarboxylate <=> Succinate. (2S,3R)-3-Hydroxybutane-1,2,3-tricarboxylate <=> Pyruvate + Succinate (R00409, EC 4.1.3.30). Catalysed by methylisocitrate lyase: prpB (BPSS0206).
6. Succinate => Fumarate. Quinone + Succinate <=> Hydroquinone + Fumarate (R02164, EC 1.3.5.1). Catalysed by succinate dehydrogenase flavoprotein subunit: sdhA (BPSS1718); succinate dehydrogenase iron-sulfur subunit: sdhB (BPSS1717), sdhB (BPSS2262); succinate dehydrogenase cytochrome b subunit: BPSS1720; succinate dehydrogenase membrane anchor subunit: BPSS1719.
7. Fumarate => (S)-Malate. (S)-Malate <=> Fumarate + H2O (R01082, EC 4.2.1.2). Catalysed by fumarate hydratase, class I: BPSS0372; fumarate hydratase, class II: fumC (BPSL2469).
8. (S)-Malate => Oxaloacetate. (S)-Malate + NAD+ <=> Oxaloacetate + NADH + H+ (R00342, EC 1.1.1.37). Catalysed by malate dehydrogenase: mdh (BPSS1722).

[Further reactions]
  Propenoyl-CoA <=> 3-Hydroxypropionyl-CoA. 3-Hydroxypropionyl-CoA <=> Propenoyl-CoA + H2O (R03045, EC 4.2.1.17). Catalysed by enoyl-CoA hydratase: paaF (BPSL3040); 3-hydroxyacyl-CoA dehydrogenase / enoyl-CoA hydratase / 3-hydroxybutyryl-CoA epimerase: BPSL0063.
  3-Oxopropanoate => Acetyl-CoA. 3-Oxopropanoate + CoA + NAD+ <=> Acetyl-CoA + CO2 + NADH + H+ (R00705, EC 1.2.1.18, 1.2.1.27). Catalysed by malonate-semialdehyde dehydrogenase (acetylating) / methylmalonate-semialdehyde dehydrogenase: mmsA (BPSS0619), msdA (BPSL3420), BPSS0743.
  3-Oxopropanoate => Acetyl-CoA. 3-Oxopropanoate + CoA + NADP+ <=> Acetyl-CoA + CO2 + NADPH + H+ (R00706, EC 1.2.1.18). Catalysed by malonate-semialdehyde dehydrogenase (acetylating) / methylmalonate-semialdehyde dehydrogenase: mmsA, msdA, BPSS0743.
  Propanoyl-CoA <=> Propionyladenylate. Propionyladenylate + CoA <=> AMP + Propanoyl-CoA (R00926, EC 6.2.1.1). Catalysed by acetyl-CoA synthetase: acoE (BPSS0375), BPSL1380, BPSS0618.
  Propionyladenylate <=> Propanoate. ATP + Propanoate <=> Diphosphate + Propionyladenylate (R01354, EC 6.2.1.1). Catalysed by acetyl-CoA synthetase: acoE, BPSL1380, BPSS0618.
  Propanoyl phosphate <=> Propanoyl-CoA. Propanoyl-CoA + Orthophosphate <=> Propanoyl phosphate + CoA (R00921, EC 2.3.1.8). Catalysed by phosphate acetyltransferase: BPSS1955.
  Thiamin diphosphate + 2-Oxobutanoate => 2-(alpha-Hydroxypropyl)thiamine diphosphate. 2-Oxobutanoate + Thiamin diphosphate <=> 2-(alpha-Hydroxypropyl)thiamine diphosphate + CO2 (R10996, EC 1.2.4.4). Catalysed by 2-oxoisovalerate dehydrogenase E1 component subunit alpha: bkdA1 (BPSS2273); 2-oxoisovalerate dehydrogenase E1 component subunit beta: bkdA2 (BPSS2272).
  2-(alpha-Hydroxypropyl)thiamine diphosphate + Enzyme N6-(lipoyl)lysine <=> Enzyme N6-(S-propyldihydrolipoyl)lysine + Thiamin diphosphate (R10997, EC 1.2.4.4). Catalysed by 2-oxoisovalerate dehydrogenase E1 component subunit alpha: bkdA1; 2-oxoisovalerate dehydrogenase E1 component subunit beta: bkdA2.
  Enzyme N6-(S-propyldihydrolipoyl)lysine => Enzyme N6-(dihydrolipoyl)lysine + Propanoyl-CoA. Propanoyl-CoA + Enzyme N6-(dihydrolipoyl)lysine <=> CoA + Enzyme N6-(S-propyldihydrolipoyl)lysine (R10998, EC 2.3.1.168). Catalysed by 2-oxoisovalerate dehydrogenase E2 component (dihydrolipoyl transacylase): bkdB (BPSS2271).
  Enzyme N6-(dihydrolipoyl)lysine => Enzyme N6-(lipoyl)lysine. Enzyme N6-(dihydrolipoyl)lysine + NAD+ <=> Enzyme N6-(lipoyl)lysine + NADH + H+ (R07618, EC 1.8.1.4). Catalysed by dihydrolipoyl dehydrogenase: odhL (BPSL1907), lpdV (BPSS2270), BPSL2299.
  Propanoate <=> Propanoyl phosphate. ATP + Propanoate <=> ADP + Propanoyl phosphate (R01353, EC 2.7.2.1). Catalysed by acetate kinase: BPSS1956.
  3-Oxopropanoate <=> beta-Alanine. L-Alanine + 3-Oxopropanoate <=> Pyruvate + beta-Alanine (R00907, EC 2.6.1.18). Catalysed by beta-alanine--pyruvate transaminase: BPSS0742, BPSL2650.
  beta-Alanine <=> 3-Oxopropanoate. beta-Alanine + 2-Oxoglutarate <=> 3-Oxopropanoate + L-Glutamate (R00908, EC 2.6.1.19). Catalysed by 4-aminobutyrate aminotransferase: gabT (BPSS0281).
  Acetyl-CoA => Malonyl-CoA. ATP + Acetyl-CoA + HCO3- <=> ADP + Orthophosphate + Malonyl-CoA (R00742, EC 6.4.1.2). Catalysed by acetyl-CoA carboxylase, biotin carboxylase subunit: accC (BPSL2984), accC (BPSS0196); acetyl-CoA carboxylase carboxyl transferase subunit alpha: accA (BPSL2241); acetyl-CoA carboxylase carboxyl transferase subunit beta: accD (BPSS1696); acetyl-CoA carboxylase biotin carboxyl carrier protein: accB (BPSL2983).
  (S)-Methylmalonate semialdehyde => Propanoyl-CoA. (S)-Methylmalonate semialdehyde + CoA + NAD+ <=> Propanoyl-CoA + CO2 + NADH + H+ (R00935, EC 1.2.1.27). Catalysed by malonate-semialdehyde dehydrogenase (acetylating) / methylmalonate-semialdehyde dehydrogenase: mmsA, msdA, BPSS0743.
  Succinate <=> Succinyl-CoA. ATP + Succinate + CoA <=> ADP + Orthophosphate + Succinyl-CoA (R00405, EC 6.2.1.5). Catalysed by succinyl-CoA synthetase alpha subunit: sucD (BPSL0780); succinyl-CoA synthetase beta subunit: sucC (BPSL0779).
  Glycerone phosphate => Methylglyoxal. Glycerone phosphate <=> Methylglyoxal + Orthophosphate (R01016, EC 4.2.3.3). Catalysed by methylglyoxal synthase: mgsA (BPSL1168).
  Methylglyoxal => Hydroxyacetone. Methylglyoxal + NADPH + H+ <=> Hydroxyacetone + NADP+ (R02528, EC 1.1.1.-). Catalysed by NADP-dependent alcohol dehydrogenase: BPSS1259.

[Modules complete in this genome]
  Methylcitrate cycle (M00982)
